Gut microbiome atlas model msp_0014: Primary bile acid biosynthesis
Organism: Eisenbergiella tayi (metagenomic species pangenome msp_0014)
8 reactions.
The model file names no subsystems; reactions are grouped by the subsystem or pathway that their identifiers have in BiGG, VMH, KEGG or MetaCyc, so a group may be only a fragment of its pathway.

1. Taurocholate amidohydrolase, EC 3.5.1.24
   H2O + Taurocholate <=> Taurine + Cholate  (cytosol)

2. chenodeoxycholoyltaurine amidohydrolase, EC 3.5.1.24, 3.5.1.74
   H2O + Taurochenodeoxycholate <=> Taurine + Chenodiol  (cytosol)

3. Glycochenodeoxycholate amidohydrolase, EC 3.5.1.24
   H2O + Glycochenodeoxycholate <=> Glycine + Chenodiol  (cytosol)

4. Glycocholate amidohydrolase, EC 3.5.1.24
   H2O + Glycocholate <=> Glycine + Cholate  (cytosol)

5. 3alpha,7alpha-Dihydroxy-5beta-cholestane:NAD+ oxidoreductase, EC 1.1.1.50, 1.1.1.53
   NADH + H+ + 7alpha-Hydroxy-5beta-cholestan-3-one => NAD + 5beta-Cholestane-3alpha,7alpha-diol  (cytosol)

6. 3alpha,7alpha-Dihydroxy-5beta-cholestane:NADP+ oxidoreductase, EC 1.1.1.50, 1.1.1.53
   NADPH + H+ + 7alpha-Hydroxy-5beta-cholestan-3-one => NADP + 5beta-Cholestane-3alpha,7alpha-diol  (cytosol)

7. 3alpha,7alpha,12alpha-Trihydroxy-5beta-cholestane:NAD+, EC 1.1.1.50, 1.1.1.53
   NADH + H+ + 7alpha,12alpha-Dihydroxy-5beta-cholestan-3-one => NAD + 3alpha,7alpha,12alpha-Trihydroxycoprostane  (cytosol)

8. 3alpha,7alpha,12alpha-Trihydroxy-5beta-cholestane:NADP+, EC 1.1.1.50, 1.1.1.53
   NADPH + H+ + 7alpha,12alpha-Dihydroxy-5beta-cholestan-3-one => NADP + 3alpha,7alpha,12alpha-Trihydroxycoprostane  (cytosol)